Lipopolysaccharide biosynthesis in Jonesia denitrificans DSM 20603
Subsystem of KBase model GCF_000024065.1, a genome-scale metabolic model of Jonesia denitrificans DSM 20603. It holds 16 reactions.
The model file names no subsystems; reactions are grouped by the subsystem or pathway that their identifiers have in BiGG, VMH, KEGG or MetaCyc, so a group may be only a fragment of its pathway.

reaction | equation | compartment | EC | gene rule | PMID
rxn06729_c0: (R)-3-Hydroxytetradecanoly-[acyl-carrier-protein]:UDP-N-acetyl-glucosamine 3-O-(3-hydroxytetradecanoyl)transferase | UDP-N-acetylglucosamine + H+ + HMA -> UDP-3-O-(beta-hydroxymyristoyl)-N-acetylglucosamine + ACP | cytosol | 2.3.1.129 | - | -
rxn03146_c0: UDP-3-O-[(3R)-3-hydroxymyristoyl]-N-acetylglucosamine amidohydrolase | H2O + UDP-3-O-(beta-hydroxymyristoyl)-N-acetylglucosamine -> Acetate + UDP-3-O-(beta-hydroxymyristoyl)-D-glucosamine | cytosol | 3.5.1.108 | - | -
rxn06723_c0: (3R)-3-hydroxymyristoyl-[acyl-carrier protein]:UDP-3-O-[(3R)-3-hydroxymyristoyl]-alpha-D-glucosamine N-acetyltransferase | UDP-3-O-(beta-hydroxymyristoyl)-D-glucosamine + HMA -> UDP-2,3-bis(3-hydroxytetradecanoyl)glucosamine + ACP | cytosol | 2.3.1.191 | - | -
rxn03159_c0: UDP-2,3-bis(3-hydroxytetradecanoyl)glucosamine:2,3-bis-(3-hydroxytetradecanoyl)-alpha-D-glucosaminyl-1-phosphate 2,3-bis(3-hydroxytetradecanoyl)-glucosaminyltransferase | UDP-2,3-bis(3-hydroxytetradecanoyl)glucosamine + Lipid X -> UDP + Lipid A disaccharide | cytosol | 2.4.1.182 | - | -
rxn03181_c0: ATP:2,3,2',3'-tetrakis(3-hydroxytetradecanoyl)-D-glucosaminyl-beta-D-1,6-glucosaminyl-alpha-phosphate 4-O'-phosphotransferase | ATP + Lipid A disaccharide -> ADP + H+ + Lipid IV(A) | cytosol | 2.7.1.130 | - | -
rxn03182_c0: CMP-3-deoxy-D-manno-oct-2-ulosonate:lipid IVA 3-deoxy-D-manno-oct-2-ulosonate transferase | CMP-KDO + Lipid IV(A) -> CMP + H+ + KDO-lipid IV(A) | cytosol | 2.4.99.12 | - | -
rxn03439_c0: CMP-3-deoxy-D-manno-oct-2-ulosonate:(KDO)-lipid IVA 3-deoxy-D-manno-oct-2-ulosonate transferase | CMP-KDO + KDO-lipid IV(A) -> CMP + H+ + kdo2-lipid iva | cytosol | 2.4.99.13 | - | -
rxn06865_c0: Endotoxin Synthesis (lauroyl transferase) | kdo2-lipid iva + Dodecanoyl-ACP -> Lauroyl-KDO2-lipid IV(A) + ACP | cytosol | 2.3.1.-, 2.3.1.241 | - | -
rxn06848_c0: Endotoxin Synthesis (myristoyl transferase) | Lauroyl-KDO2-lipid IV(A) + Myristoyl-ACP -> kdo2-lipid a + ACP | cytosol | 2.3.1.- | - | -
rxn03130_c0: UDP-2,3-bis[(3R)-3-hydroxymyristoyl]-alpha-D-glucosamine 2,3-bis[(3R)-3-hydroxymyristoyl]-beta-D-glucosaminyl 1-phosphate phosphohydrolase | H2O + UDP-2,3-bis(3-hydroxytetradecanoyl)glucosamine -> 2 H+ + UMP + Lipid X | cytosol | 3.6.1.54 | - | -
rxn02405_c0: CTP:3-deoxy-D-manno-octulosonate cytidylyltransferase | CTP + KDO -> PPi + H+ + CMP-KDO | cytosol | 2.7.7.38 | - | -
rxn03917_c0: D-glycero-beta-D-manno-heptose-7-phosphate aldose-ketose-isomerase | Sedoheptulose7-phosphate -> D-Glycero-D-manno-heptose7-phosphate | cytosol | 5.3.1.28 | - | -
rxn03918_c0: ATP:D-glycero-beta-D-manno-heptose 7-phosphate 1-phosphotransferase | ATP + D-Glycero-D-manno-heptose7-phosphate -> ADP + H+ + D-Glycero-D-manno-heptose1-7-bisphosphate | cytosol | 2.7.1.167 | - | -
rxn03919_c0: D-glycero-beta-D-manno-heptose 1,7-bisphosphate 7-phosphohydrolase | H2O + D-Glycero-D-manno-heptose1-7-bisphosphate -> Phosphate + D-Glycero-D-manno-heptose1-phosphate | cytosol | 3.1.3.82 | - | -
rxn03916_c0: ATP:D-glycero-beta-D-manno-heptose 1-phosphate adenylyltransferase | ATP + D-Glycero-D-manno-heptose1-phosphate -> PPi + ADP-D-glycero-D-manno-heptose | cytosol | 2.7.7.70 | - | -
rxn03511_c0: ADP-D-glycero-D-manno-heptose 6-epimerase | ADP-D-glycero-D-manno-heptose -> ADP-L-glycero-D-manno-heptose | cytosol | 5.1.3.20 | - | -